Caprolactam degradation in Shigella sonnei (strain Ss046)
Subsystem of Path2Models BMID000000140468, a genome-scale metabolic model of Shigella sonnei (strain Ss046). It holds 2 reactions and 4 genes.
The model assigns no subsystems; reactions are grouped by the KEGG pathway of their KEGG reaction, so a group may be only a fragment of its pathway. Arrows are two-way because the pipeline did not curate directions.

1. (S)-3-hydroxyacyl-CoA:NAD+ oxidoreductase, EC 1.1.1.157, 1.1.1.35
   H(+) + NADH(2-) + 3-oxoadipyl-CoA(5-) <=> 3-hydroxyadipyl-CoA + NAD(+)  (intracellular)
   Genes: SSON_2397 or SSON_4019 or MetaCyc_GJJF_2393_MONOMER or MetaCyc_GJJF_4014_MONOMER

2. (3S)-3-hydroxyacyl-CoA hydro-lyase, EC 4.2.1.17
   H2O + 2,3-didehydroadipoyl-CoA <=> 3-hydroxyadipyl-CoA  (intracellular)
   Genes: SSON_2397 or SSON_4019